Thiamine metabolism in Prevotellamassilia timonensis (metagenomic species pangenome msp_0080)
Subsystem of Gut microbiome atlas model msp_0080, a genome-scale metabolic model of Prevotellamassilia timonensis (metagenomic species pangenome msp_0080). It holds 10 reactions.
The model file names no subsystems; reactions are grouped by the subsystem or pathway that their identifiers have in BiGG, VMH, KEGG or MetaCyc, so a group may be only a fragment of its pathway.

- ATP + Toxopyrimidine => ADP + 4-Amino-5-phosphomethyl-2-methylpyrimidine in the cytosol. ATP:4-amino-5-hydroxymethyl-2-methylpyrimidine 5-phosphotransferase (EC 2.7.1.49), no gene assigned.
- ATP + 4-Amino-5-phosphomethyl-2-methylpyrimidine <=> ADP + 4-Amino-2-methyl-5-diphosphomethylpyrimidine in the cytosol. ATP:4-amino-2-methyl-5-phosphomethylpyrimidine phosphotransferase (EC 2.7.4.7), no gene assigned.
- H+ + 4-Methyl-5--2-phosphoethyl-thiazole + 4-Amino-2-methyl-5-diphosphomethylpyrimidine <=> PPi + Thiamine phosphate in the cytosol. 2-Methyl-4-amino-5-hydroxymethylpyrimidine-diphosphate:4-methyl-5- (EC 2.5.1.3), no gene assigned.
- ATP + Thiamine phosphate <=> ADP + TPP in the cytosol. ATP:thiamin-phosphate phosphotransferase (EC 2.7.4.16), no gene assigned.
- H2O + TPP => Phosphate + H+ + Thiamine phosphate in the cytosol. Thiamin diphosphate phosphohydrolase (EC 3.6.1.15), no gene assigned.
- H2O + Thiamine phosphate => Phosphate + H+ + Thiamin in the cytosol. thiamin phosphatase, extracellular (EC 3.1.3.-, 3.1.3.2), no gene assigned.
- ATP + Thiamin => AMP + TPP in the cytosol. ATP:thiamin pyrophosphotransferase (EC 2.7.6.2), no gene assigned.
- ATP + TPP <=> ADP + Thiamin triphosphate in the cytosol. ATP:thiamin pyrophosphotransferase (EC 2.7.4.15, 2.7.6.2), no gene assigned.
- Pyruvate + H+ + Glyceraldehyde3-phosphate => CO2 + 1-deoxy-D-xylulose5-phosphate in the cytosol. 1-Deoxy-D-xylulose-5-phosphate pyruvate-lyase (carboxylating) (EC 2.2.1.7), no gene assigned.
- L-Cysteine + C15811 <=> L-Alanine + C15812 in the cytosol. L-cysteine:[ThiI] sulfurtransferase (EC 2.8.1.7), no gene assigned.